Urea cycle in Bacteroides fragilis HMW 615
Subsystem of AGORA2 Bacteroides fragilis HMW 615, a genome-scale metabolic model of Bacteroides fragilis HMW 615, version 2.01. It holds 10 reactions and 12 genes.

1. N-acetylglutamate synthase (ACGS), EC 2.3.1.1
   Acetyl-CoA + L-glutamate → N-acetyl-L-glutamate(2-) + CoA + H+  (cytosol)
   Genes: 1073387.4.678.peg

2. Acetylornithine deacetylase, reversible (ACODAr), EC 3.5.1.14, 3.5.1.16
   N(2)-acetyl-L-ornithine + H2O ⇌ Acetate + Ornithine  (cytosol)
   Genes: 1073387.4.681_8.peg

3. L Citrulline N5 carbamoyldihydrolase (CITRH)
   L-citrulline + H2O + 2 H+ ⇌ CO2 + Ammonium + Ornithine  (cytosol)
   Genes: WP_011203447.1 or HMPREF1204_RS02680 or HMPREF1204_RS13430 or WP_032534547.1

4. Glycine Amidinotransferase, Cytosolic (GLYAMDTRc), EC 2.1.4.1
   L-arginine + Glycine ⇌ guanidinoacetic acid + Ornithine  (cytosol)
   Genes: HMPREF1204_RS11810

5. ornithine carbamoyltransferase (OCBT), EC 2.1.3.3
   Carbamoyl phosphate + Ornithine ⇌ L-citrulline + H+ + phosphate  (cytosol)
   Genes: 1073387.4.705_22.peg

6. Ornithine Decarboxylase (ORNDC), EC 4.1.1.17
   H+ + Ornithine → CO2 + Putrescine  (cytosol)
   Genes: WP_005815223.1 or HMPREF1204_RS10895

7. Spermidine Synthase (SPMS), EC 2.5.1.16
   S-Adenosylmethioninamine + Putrescine → 5-Methylthioadenosine + H+ + Spermidine  (cytosol)

8. N-acetyl-g-glutamyl-phosphate reductase (AGPR), EC 1.2.1.38
   2-acetamido-5-oxopentanoate + NADP+ + phosphate ⇌ N-acetyl-L-gamma-glutamyl phosphate(3-) + H+ + NADPH  (cytosol)
   Genes: 1073387.4.968.peg

9. L-Glutamate 5-Semialdehyde Dehydratase (Spontaneous) (G5SADs)
   L-Glutamate 5-semialdehyde → 1-Pyrroline-5-carboxylate + H2O + H+  (cytosol)

10. 2-Oxoglutaramate Amidohydrolase (r0085), EC 3.5.1.111, 3.5.1.3
   2-oxoglutaramate + H2O → 2-Oxoglutarate + Ammonium  (cytosol)
   Genes: HMPREF1204_RS19680